Starch metabolism in an organism or community that the file does not name
Subsystem of B_caccae (behzadk/ParaGEM), a genome-scale metabolic model of an organism or community that the file does not name. It holds 3 reactions and 2 genes.
The model file names no subsystems; reactions are grouped by the subsystem or pathway that their identifiers have in BiGG, VMH, KEGG or MetaCyc, so a group may be only a fragment of its pathway.

1. Starch hydrolysis by alpha-1,4-amylase and alpha-1,6 pullulanase (AMYe)
   499 H2O + Starch n=1200 repeat units (300 repeat units amylose, 900 repeat units amylopectin, corresponds to potatoe starch) -> 100 D-Glucose + 100 Maltose + 300 Maltotriose  (extracellular space)
   Genes: EDM20076_1 and EDM22287_1

2. Amylose hydrolysis by alpha-1,4-amylase (AMYLe)
   199 H2O + Amylose (n=300 repeat units, alpha-1,4-glc) -> 100 D-Glucose + 100 Maltose  (extracellular space)
   Genes: EDM22287_1

3. Pullulane hydrolysis by alpha-1,6 pullulanase and ? (PULLe)
   399 H2O + Pullulan (n=1200 repeat units, alpha-1,4 and alph-1,6 bounds) -> 400 Maltotriose  (extracellular space)
   Genes: EDM20076_1